Path2Models BMID000000142119: Ubiquinone and other terpenoid-quinone biosynthesis
Organism: Leptolyngbya sp. PCC 7376
21 reactions and 17 genes.
The model assigns no subsystems; reactions are grouped by the KEGG pathway of their KEGG reaction, so a group may be only a fragment of its pathway. Arrows are two-way because the pipeline did not curate directions.

reaction | equation | compartment | EC | gene rule | PMID
MNXR32993_i: 4-(2-carboxyphenyl)-4-oxobutanoyl-CoA dehydratase (cyclizing) | H2O + 1,4-dihydroxy-2-naphthoyl-CoA(4-) <=> H(+) + 4-(2'-carboxyphenyl)-4-oxobutyryl-CoA | intracellular | 4.1.3.36 | Lepto7376_0938 | -
MNXR33936_i: O-Succinylbenzoate:CoA ligase (AMP-forming) | diphosphate(3-) + AMP + 4-(2'-carboxyphenyl)-4-oxobutyryl-CoA <=> CoA + 2-succinatobenzoate + ATP | intracellular | 6.2.1.26 | Lepto7376_0114 | -
MNXR4945_i: (1R,6R)-6-hydroxy-2-succinylcyclohexa-2,4-diene-1-carboxylate hydrolyase (2-succinylbenzoate-forming) | 2-succinatobenzoate + H2O <=> (1R,6R)-2-(3-carboxylatopropanoyl)-6-hydroxycyclohexa-2,4-diene-1-carboxylate | intracellular | 4.2.1.113 | Lepto7376_4035 | -
MNXR3070_i: chorismate hydroxymutase | chorismate(2-) <=> isochorismate(2-) | intracellular | 5.4.4.2, 5.4.99.6 | Lepto7376_3592 | -
MNXR57284_i: 2-succinyl-5-enolpyruvyl-6-hydroxy-3-cyclohexene-1-carboxylate synthase | H(+) + 2-oxoglutarate + isochorismate(2-) <=> CO(2) + 2-succinyl-5-enolpyruvyl-6-hydroxy-3-cyclohexene-1-carboxylate | intracellular | 2.2.1.9 | Lepto7376_2659 | -
MNXR120_i: 4-Hydroxyphenylpyruvate:oxygen oxidoreductase (hydroxylating,decarboxylating) | CO(2) + homogentisate <=> 3-(4-hydroxyphenyl)pyruvate + dioxygen | intracellular | 1.13.11.27 | Lepto7376_0032 | -
MNXR32524_i: L-tyrosine:2-oxoglutarate aminotransferase | 2-oxoglutarate + L-tyrosine zwitterion <=> 3-(4-hydroxyphenyl)pyruvate + L-glutamate | intracellular | 2.6.1.1, 2.6.1.5, 2.6.1.57, 2.6.1.9 | Lepto7376_4294 or Lepto7376_4295 | -
MNXR59899_i: all-trans-polyprenyl diphosphate:1,4-dihydroxy-2-naphthoate polyprenyltransferase | 1,4-dihydroxy-2-naphthoate + all-trans-Octaprenyl diphosphate <=> diphosphate(3-) + CO(2) + 2-Demethylmenaquinone | intracellular | 2.5.1.74 | Lepto7376_2361 | -
MNXR59755_i: S-adenosyl-L-methione:demethylmenaquinone methyltransferase | H(+) + S-adenosyl-L-homocysteine + Menaquinone <=> S-adenosyl-L-methionine + 2-Demethylmenaquinone | intracellular | 2.1.1.163 | Lepto7376_2189 or Lepto7376_4061 | -
MNXR60302_i: R06859 | H(+) + Phylloquinone + S-adenosyl-L-homocysteine <=> S-adenosyl-L-methionine + demethylphylloquinone | intracellular | 2.1.1.163 | Lepto7376_2189 or Lepto7376_4061 | -
MNXR60301_i: R06858 | 1,4-dihydroxy-2-naphthoate + Phytyl diphosphate <=> diphosphate(3-) + CO(2) + demethylphylloquinone | intracellular | 2.5.1.- | Lepto7376_2361 | -
MNXR60424_i: phytyl-diphosphate:homogentisate phytyltransferase (decarboxylating) | H(+) + homogentisate + Phytyl diphosphate <=> H(+) + diphosphate(3-) + CO(2) + 2-methyl-6-phytyl-1,4-benzoquinol | intracellular | 2.5.1.- | Lepto7376_3018 | -
MNXR17347_i: R07503 | delta-tocopherol <=> 2-methyl-6-phytyl-1,4-benzoquinol | intracellular | - | Lepto7376_2265 | -
MNXR59756_i: Polyisopentenylpyrolinate:4-hydroxybenzoate nonaprenyltransferase | H(+) + diphosphate(3-) + 4-Hydroxy-3-polyprenylbenzoate <=> 4-hydroxybenzoate + all-trans-Polyprenyl diphosphate | intracellular | 2.5.1.-, 2.5.1.39 | Lepto7376_2130 or Lepto7376_4428 | -
MNXR55621_i: all-trans-octaprenyl-diphosphate:4-hydroxybenzoate 3-octaprenyltransferase | 4-hydroxybenzoate + all-trans-Octaprenyl diphosphate <=> diphosphate(3-) + 4-hydroxy-3-octaprenylbenzoate | intracellular | 2.5.1.-, 2.5.1.39 | Lepto7376_2130 or Lepto7376_4428 | -
MNXR10355_i: S-adenosyl-L-methionine:delta-tocopherol 5-O-methyltransferase | H(+) + S-adenosyl-L-homocysteine + beta-tocopherol <=> S-adenosyl-L-methionine + delta-tocopherol | intracellular | 2.1.1.95 | Lepto7376_4312 | -
MNXR6233_i: S-adenosyl-L-methionine:gamma-tocopherol 5-O-methyltransferase | H(+) + S-adenosyl-L-homocysteine + (+)-alpha-tocopherol <=> S-adenosyl-L-methionine + gamma-tocopherol | intracellular | 2.1.1.95 | Lepto7376_4312 | -
MNXR60917_i: R08774 | S-adenosyl-L-homocysteine + 2-Polyprenyl-3-methyl-6-methoxy-1,4-benzoquinone <=> S-adenosyl-L-methionine + 2-Polyprenyl-6-methoxy-1,4-benzoquinone | intracellular | 2.1.1.201 | Lepto7376_2189 or Lepto7376_4061 | -
MNXR56039_i: methyltransferase | H(+) + S-adenosyl-L-homocysteine + 2-Octaprenyl-3-methyl-6-methoxy-1,4-benzoquinone <=> S-adenosyl-L-methionine + 6-methoxy-2-octaprenyl-1,4-benzoquinone | intracellular | 2.1.1.163, 2.1.1.201 | Lepto7376_2189 or Lepto7376_4061 | -
MNXR6222_i: R07502 | gamma-tocopherol <=> 2,3-dimethyl-6-phytyl-1,4-benzoquinol | intracellular | - | Lepto7376_2265 | -
MNXR9109_i: 1,4-dihydroxy-2-naphthoyl-CoA hydrolase | H2O + 1,4-dihydroxy-2-naphthoyl-CoA(4-) <=> H(+) + CoA + 1,4-dihydroxy-2-naphthoate | intracellular | 3.1.2.28 | Lepto7376_3392 | -

Genes: Lepto7376_0938, Lepto7376_0114, Lepto7376_4035, Lepto7376_2659, Lepto7376_3592, Lepto7376_3392, Lepto7376_0032, Lepto7376_2130, Lepto7376_4428, Lepto7376_2189, Lepto7376_4061, Lepto7376_2265, Lepto7376_2361, Lepto7376_4312, Lepto7376_3018, Lepto7376_4294, Lepto7376_4295